One subsystem of Nostoc_punctiforme_PCC_73102_net_KBase_model (jackmeersman/ComputationalBiologyResearch), a genome-scale metabolic model of Nostoc punctiforme PCC 73102: 7 reactions and 6 genes.
The model file names no subsystems; reactions are grouped by the subsystem or pathway that their identifiers have in BiGG, VMH, KEGG or MetaCyc, so a group may be only a fragment of its pathway.

1. UDP N acetylmuramoyl L alanyl D glutamate L lysine gamma ligase ADP forming, EC 6.3.2.7
   ATP + L-Lysine + UDP-N-acetylmuramoyl-L-alanyl-D-glutamate ⇌ ADP + Phosphate + H+ + UDP-N-acetylmuramoyl-L-alanyl-D-glutamyl-L-lysine  (cytosol_0)
   Genes: kb|g.27055.CDS.3465

2. Undecaprenyl-diphosphate phosphohydrolase, EC 3.6.1.27
   H2O + Bactoprenyl diphosphate → Phosphate + 2 H+ + Undecaprenylphosphate  (cytosol_0)
   Genes: kb|g.27055.CDS.4571 or kb|g.27055.CDS.2518

3. UDPMurAcoyl L Ala D gamma Glu L Lys D Ala D Ala undecaprenyl phosphate phospho N acetylmuramoyl pentapeptide transferase, EC 2.7.8.13
   Undecaprenylphosphate + UDPMurAc(oyl-L-Ala-D-gamma-Glu-L-Lys-D-Ala-D-Ala) ⇌ UMP + MurAc(oyl-L-Ala-D-gamma-Glu-L-Lys-D-Ala-D-Ala)-diphospho- undecaprenol  (cytosol_0)
   Genes: kb|g.27055.CDS.4839

4. UDP N acetylmuramoyl L alanyl gamma D glutamyl meso 2 6 diaminopimeloyl D alanyl D alanine undecaprenyl phosphate phospho N acetylmuramoyl pentapeptide transferase, EC 2.7.8.13
   Undecaprenylphosphate + UDP-N-acetylmuramoyl-L-alanyl-D-glutamyl-6-carboxy-L-lysyl-D-alanyl- D-alanine ⇌ UMP + Undecaprenyl-diphospho-N-acetylmuramoyl-L-alanyl-D-glutamyl-meso-2-6-diaminopimeloyl-D-alanyl-D-alanine  (cytosol_0)
   Genes: kb|g.27055.CDS.4839

5. UDP N acetyl D glucosamine undecaprenyl diphospho N acetylmuramoyl L alanyl gamma D glutamyl meso 2 6 diaminopimeloyl D alanyl D alanine 4 beta N acetylglucosaminlytransferase, EC 2.4.1.227
   UDP-N-acetylglucosamine + Undecaprenyl-diphospho-N-acetylmuramoyl-L-alanyl-D-glutamyl-meso-2-6-diaminopimeloyl-D-alanyl-D-alanine ⇌ UDP + Undecaprenyl-diphospho-N-acetylmuramoyl--N-acetylglucosamine-L-ala-D-glu-meso-2-6-diaminopimeloyl-D-ala-D-ala  (cytosol_0)
   Genes: kb|g.27055.CDS.2024

6. UDP N acetyl D glucosamine N acetyl alpha D muramyloyl L Ala gamma D Glu L Lys D Ala D Ala diphosphoundecaprenol 4 beta N acetylglucosaminlytransferase, EC 2.4.1.227
   UDP-N-acetylglucosamine + MurAc(oyl-L-Ala-D-gamma-Glu-L-Lys-D-Ala-D-Ala)-diphospho- undecaprenol ⇌ UDP + Undecaprenyl-diphospho-N-acetylmuramoyl-(N-acetylglucosamine)-L-alanyl-gamma-D-glutamyl-L-lysyl-D-alanyl-D-alanine  (cytosol_0)
   Genes: kb|g.27055.CDS.2024

7. Undecaprenyl diphospho N acetylmuramoyl N acetylglucosamine L alanyl gamma D glutamyl L lysyl D alanyl D alanine ammonia ligase ADP forming, EC 6.3.5.-
   ATP + NH3 + Undecaprenyl-diphospho-N-acetylmuramoyl-(N-acetylglucosamine)-L-alanyl-gamma-D-glutamyl-L-lysyl-D-alanyl-D-alanine → ADP + Phosphate + H+ + Undecaprenyl-diphospho-N-acetylmuramoyl-(N-acetylglucosamine)-L-alanyl-D-isoglutaminyl-L-lysyl-D-alanyl-D-alanine  (cytosol_0)
   Genes: kb|g.27055.CDS.5231

Genes: kb|g.27055.CDS.2024, kb|g.27055.CDS.4839, kb|g.27055.CDS.3465, kb|g.27055.CDS.5231, kb|g.27055.CDS.4571, kb|g.27055.CDS.2518

Subsystem: Peptidoglycan biosynthesis